Cardiolipin Biosynthesis CL(10:0/10:0/16:1(11Z)/26:1(11Z)) (SMP0002767, PW003565)

Organism: Saccharomyces cerevisiae
Category: Metabolite Pathway / Metabolic

Description
The biosynthesis of cardiolipin (CL) begins in the endoplasmic reticulum. Glycerone phosphate interacts with an NADPH resulting in the release of NADP and glycerol 3-phosphate. Glycerol 3-phosphate reacts with glycerol-3-phosphate O-acyltransferase resulting in the release of 1-acyl-sn-glycerol 3-phosphate (lysophosphatidic acid or LysoPA). The resulting compound reacts with an acyl-CoA via lysophosphatidate acyltransferase, resulting in the release of a phosphatidic acid (PA or 1,2-diacyl-sn-glycerol 3-phosphate). Phosphatidic acid is transported to the mitochondrial outer membrane. Once in, it gets transported into the mitochondrial inner membrane. The phosphatidic acid reacts with cytidine triphosphate through a phosphatidate cytidyltransferase resulting in the release of a CDP-diacylglycerol (CDP-DG). The resulting compound reacts with a glycerol 3-phosphate through a CDP-diacylglycerol-glycerol-3-phosphate 3-phosphatidyltransferase resulting in the release of cytidine monophosphate and phosphatidylglycerophosphate (PGP). PGP reacts with phosphatidylglycerophosphatase GEP4 resulting in the release of phosphatidylglycerol (PG). PG reacts with a CDP-DG through a cardiolipin synthase resulting in the release of CL and cytidine monophosphate. Cardiolipin remodelling begins with the removal of an acyl chain to form 1-monolysocardiolipin (1-MLCL) via the lipase Cld1p. This is followed by the enzyme Taz1p transferring an acyl chain from a phospholipid (e.g. phosphatidylcholine) to reform cardiolipin.

Steps
1. Hydrogen Ion + Glycerone phosphate + NADPH => NADP + Glycerol 3-phosphate
2. (2E)-Hexadecenoyl-CoA + Glycerol 3-phosphate => Coenzyme A + 1-palmitoylglycerol 3-phosphate; catalysed by Glycerol-3-phosphate O-acyltransferase (GPT2, SCT1)
3. Palmityl-CoA + 1-palmitoylglycerol 3-phosphate => Coenzyme A + PA(10:0/10:0); catalysed by oleoyl-CoA: lysophosphatidate acyltransferase (LOA1, ALE1, TGL4, SLC1, TGL5)
4. Transport: PA(10:0/10:0) [Mitochondrial Outer Membrane] => PA(10:0/10:0) [Inner Membrane]; transporter: Ups1/Mdm35p heterodimer (UPS1, MDM35)
5. Transport: PA(10:0/10:0) [Endoplasmic Reticulum] => PA(10:0/10:0) [Mitochondrial Outer Membrane]; transporter: ERMES COMPLEX (MMM1, MDM12, MDM10, MDM34)
6. Cytidine triphosphate + Hydrogen Ion + PA(10:0/10:0) => CDP-DG(10:0/10:0) + Pyrophosphate; catalysed by Phosphatidate cytidylyltransferase (CDS1, TAM41); EC 2.7.7.41
7. CDP-DG(10:0/10:0) + Glycerol 3-phosphate => Cytidine monophosphate + PGP(10:0/10:0) + Hydrogen Ion; catalysed by CDP-diacylglycerol--glycerol-3-phosphate 3-phosphatidyltransferase (PGS1); EC 2.7.8.5
8. PGP(10:0/10:0) + Water => PG(10:0/10:0) + Phosphate; catalysed by Phosphatidylglycerophosphatase GEP4, mitochondrial (GEP4); EC 3.1.3.27
9. PG(10:0/10:0) + CDP-DG(16:1(11Z)/26:1(11Z)) => Cytidine monophosphate + CL(10:0/10:0/16:1(11Z)/26:1(11Z)) + Hydrogen Ion; catalysed by Cardiolipin synthase (CMP-forming) (CRD1); EC 2.7.8.41
10. CL(10:0/10:0/16:1(11Z)/26:1(11Z)) => CL(10:0/10:0/16:1(11Z)/26:1(11Z)) (the change is not specified)
11. CL(10:0/10:0/16:1(11Z)/26:1(11Z)) => 1-MLCL(0:0/16:0/16:0/16:0); catalysed by lipase Cldp1 (CENPK1137D_3078)
12. 1-MLCL(0:0/16:0/16:0/16:0) => 2-MLCL(16:0/16:0/16:0/0:0)
13. 2-MLCL(16:0/16:0/16:0/0:0) => 2-MLCL(16:0/16:0/16:0/0:0) (the change is not specified)
14. 2-MLCL(16:0/16:0/16:0/0:0) => CL(10:0/10:0/16:1(11Z)/26:1(11Z)); catalysed by transacylase Taz1p (CENPK1137D_1833)

Proteins
Glycerol-3-phosphate O-acyltransferase 2 (GPT2, P36148); Glycerol-3-phosphate O-acyltransferase 1 (SCT1, P32784); acyl-CoA:lyso-phospholipid acyltransferase (ALE1, Q08548); Probable 1-acyl-sn-glycerol-3-phosphate acyltransferase (SLC1, P33333); Lipase 4 (TGL4, P36165); Lysophosphatidic acid:oleoyl-CoA acyltransferase 1 (LOA1, Q06508); Lipase 5 (TGL5, Q12043); CDP-diacylglycerol--glycerol-3-phosphate 3-phosphatidyltransferase (PGS1, P25578); Phosphatidate cytidylyltransferase, mitochondrial (TAM41, P53230); Phosphatidylglycerophosphatase GEP4, mitochondrial (GEP4, P38812); Protein UPS1, mitochondrial (UPS1, Q05776); Mitochondrial distribution and morphology protein 34 (MDM34, P53083); Phosphatidate cytidylyltransferase (CDS1, P38221); Mitochondrial distribution and morphology protein 35 (MDM35, O60200); Maintenance of mitochondrial morphology protein 1 (MMM1, P41800); Mitochondrial distribution and morphology protein 10 (MDM10, P18409); Mitochondrial distribution and morphology protein 12 (MDM12, Q92328); Cardiolipin synthase (CMP-forming) (CRD1, Q07560); lipase Cldp1 (CENPK1137D_3078, N1P9W4); transacylase Taz1p (CENPK1137D_1833, N1NWI7)

Metabolites
(2E)-Hexadecenoyl-CoA; 1-MLCL(0:0/16:0/16:0/16:0); 1-palmitoylglycerol 3-phosphate; 2-MLCL(16:0/16:0/16:0/0:0); CDP-DG(10:0/10:0); CDP-DG(16:1(11Z)/26:1(11Z)); CL(10:0/10:0/16:1(11Z)/26:1(11Z)); Coenzyme A; Cytidine monophosphate; Cytidine triphosphate; Glycerol 3-phosphate; Glycerone phosphate; Hydrogen Ion; NADP; NADPH; PA(10:0/10:0); PG(10:0/10:0); PGP(10:0/10:0); Palmityl-CoA; Phosphate; Pyrophosphate; Water

References
PMID 8196651, PMID 7961476, PMID 15210723, PMID 7476212, PMID 8789261, PMID 9169874, PMID 11544256, PMID 8196765, PMID 24374639, PMID 7608137, PMID 1332308, PMID 8972579, PMID 8203164